Purine Metabolism in Mycobacterium tuberculosis H37Rv
Subsystem of iNJ661m_SBML_xml (wbryant/incognito), a genome-scale metabolic model of Mycobacterium tuberculosis H37Rv. It holds 49 reactions and 59 genes.

1. Adenosine deaminase, EC 3.5.4.4
   Adenosine + H2O + H => Inosine + Ammonium  (cytoplasm)
   Genes: add

2. Inosine hydrolase, EC 3.2.2.1, 3.2.2.2, 3.2.2.8
   H2O + Inosine => Hypoxanthine + D-Ribose  (cytoplasm)
   Genes: iunH

3. hypoxanthine phosphoribosyltransferase Hypoxanthine, EC 2.4.2.8
   Hypoxanthine + 5-Phospho-alpha-D-ribose-1-diphosphate => IMP + Diphosphate  (cytoplasm)
   Genes: hpt

4. adenylosuccinate synthase, EC 6.3.4.4
   L-Aspartate + GTP + IMP => N6-1-2-Dicarboxyethyl-AMP + GDP + 2 H + Phosphate  (cytoplasm)
   Genes: purA

5. adenylsuccinate lyase, EC 4.3.2.2
   N6-1-2-Dicarboxyethyl-AMP <=> AMP + Fumarate  (cytoplasm)
   Genes: purB or purB or purB or purB

6. adenylosuccinate lyase, EC 4.3.2.2
   S-2-5-Amino-1-5-phospho-D-ribosyl-imidazole-4-carboxamidosuccinate <=> 5-Amino-1-5-Phospho-D-ribosyl-imidazole-4-carboxamide + Fumarate  (cytoplasm)
   Genes: purB or purB or purB or purB

7. phosphoribosylaminoimidazolecarboxamide formyltransferase, EC 2.1.2.3
   10-Formyltetrahydrofolate + 5-Amino-1-5-Phospho-D-ribosyl-imidazole-4-carboxamide <=> 5-Formamido-1-5-phospho-D-ribosyl-imidazole-4-carboxamide + 5-6-7-8-Tetrahydrofolate  (cytoplasm)
   Genes: purH

8. phosphoribosylaminoimidazolecarboxamide formyltransferase 2, EC 6.3.4.23
   5-Amino-1-5-Phospho-D-ribosyl-imidazole-4-carboxamide + ATP + Formate <=> ADP + 5-Formamido-1-5-phospho-D-ribosyl-imidazole-4-carboxamide + Phosphate  (cytoplasm)

9. IMP cyclohydrolase, EC 2.1.2.3, 3.5.4.10
   H2O + IMP <=> 5-Formamido-1-5-phospho-D-ribosyl-imidazole-4-carboxamide  (cytoplasm)
   Genes: purH

10. phosphoribosylglycinamide formyltransferase, EC 2.1.2.2
   10-Formyltetrahydrofolate + N1-5-Phospho-D-ribosyl-glycinamide <=> N2-Formyl-N1-5-phospho-D-ribosyl-glycinamide + H + 5-6-7-8-Tetrahydrofolate  (cytoplasm)
   Genes: purN or purT

11. phosphoribosylformylglycinamidine synthase, EC 6.3.5.3
   ATP + N2-Formyl-N1-5-phospho-D-ribosyl-glycinamide + L-Glutamine + H2O => ADP + 2-Formamido-N1-5-phospho-D-ribosyl-acetamidine + L-Glutamate + H + Phosphate  (cytoplasm)
   Genes: purQ and purL

12. phosphoribosylaminoimidazole synthase, EC 6.3.3.1
   ATP + 2-Formamido-N1-5-phospho-D-ribosyl-acetamidine => ADP + 5-amino-1-5-phospho-D-ribosyl-imidazole + 2 H + Phosphate  (cytoplasm)
   Genes: purM

13. phosphoribosylaminoimidazole carboxylase, EC 4.1.1.21
   5-amino-1-5-phospho-D-ribosyl-imidazole + CO2 <=> 5-amino-1-5-phospho-D-ribosyl-imidazole-4-carboxylate + H  (cytoplasm)
   Genes: (pmmA and purK) or (purE and purK)

14. phosphoribosylaminoimidazolesuccinocarboxamide synthase
   5-amino-1-5-phospho-D-ribosyl-imidazole-4-carboxylate + L-Aspartate + ATP <=> S-2-5-Amino-1-5-phospho-D-ribosyl-imidazole-4-carboxamidosuccinate + ADP + H + Phosphate  (cytoplasm)
   Genes: purC

15. IMP dehydrogenase, EC 1.1.1.205
   H2O + IMP + Nicotinamide-adenine-dinucleotide => H + Nicotinamide-adenine-dinucleotide-reduced + Xanthosine-5-phosphate  (cytoplasm)
   Genes: guaB1 and guaB3 and guaB2

16. GMP synthase, EC 6.3.5.2
   ATP + L-Glutamine + H2O + Xanthosine-5-phosphate => AMP + L-Glutamate + GMP + 2 H + Diphosphate  (cytoplasm)
   Genes: guaA

17. guanylate kinase GMPATP, EC 2.7.4.8
   ATP + GMP <=> ADP + GDP  (cytoplasm)
   Genes: gmk

18. purine nucleoside phosphorylase Inosine, EC 2.4.2.1, 2.4.2.15
   Inosine + Phosphate <=> Hypoxanthine + alpha-D-Ribose-1-phosphate  (cytoplasm)
   Genes: deoD

19. purine nucleoside phosphorylase Deoxyinosine, EC 2.4.2.1, 2.4.2.4
   Deoxyinosine + Phosphate <=> 2-Deoxy-D-ribose-1-phosphate + Hypoxanthine  (cytoplasm)
   Genes: deoD

20. purine nucleoside phosphorylase Deoxyadenosine, EC 2.4.2.1
   Deoxyadenosine + Phosphate <=> 2-Deoxy-D-ribose-1-phosphate + Adenine  (cytoplasm)
   Genes: deoD

21. purine nucleoside phosphorylase Deoxyguanosine, EC 2.4.2.1, 2.4.2.4
   Deoxyguanosine + Phosphate <=> 2-Deoxy-D-ribose-1-phosphate + Guanine  (cytoplasm)
   Genes: deoD

22. thymidine phosphorylase, EC 2.4.2.2, 2.4.2.4
   Phosphate + Thymidine <=> 2-Deoxy-D-ribose-1-phosphate + Thymine  (cytoplasm)
   Genes: deoA

23. purine nucleoside phosphorylase Guanosine, EC 2.4.2.1, 2.4.2.15
   Guanosine + Phosphate <=> Guanine + alpha-D-Ribose-1-phosphate  (cytoplasm)
   Genes: deoD

24. purine nucleoside phosphorylase Adenosine, EC 2.4.2.1
   Adenosine + Phosphate <=> Adenine + alpha-D-Ribose-1-phosphate  (cytoplasm)
   Genes: deoD

25. adenine phosphoribosyltransferase, EC 2.4.2.7, 2.4.2.8
   Adenine + 5-Phospho-alpha-D-ribose-1-diphosphate => AMP + Diphosphate  (cytoplasm)
   Genes: apt

26. purine nucleoside phosphorylase Xanthosine, EC 2.4.2.-, 2.4.2.1
   Phosphate + Xanthosine <=> alpha-D-Ribose-1-phosphate + Xanthine  (cytoplasm)
   Genes: deoD

27. adenylate kinase, EC 2.7.4.3
   AMP + ATP <=> 2 ADP  (cytoplasm)
   Genes: adk

28. adenylate cyclase, EC 4.6.1.1
   ATP => cAMP + Diphosphate  (cytoplasm)
   Genes: ((Rv1318c and Rv1319c and Rv1320c) or cya or Rv1647 or Rv1264) or Rv2435c

29. 3 5 cyclic nucleotide phosphodiesterase, EC 3.1.4.17, 3.1.4.53
   cAMP + H2O => AMP + H  (cytoplasm)
   Genes: Rv0805

30. ATP synthase four protons for one ATP, EC 3.6.3.14
   ADP [cytoplasm] + 4 H [extracellular] + Phosphate [cytoplasm] <=> ATP [cytoplasm] + H2O [cytoplasm] + 3 H [cytoplasm]
   Genes: atpB and atpE and atpF and atpH and atpA and atpG and atpD and atpC

31. cytochrome c oxidase 2 protons
   2 Ferrocytochrome-c + 0.5 O2 => 2 Ferricytochrome-c + H2O  (cytoplasm)
   Genes: Rv1451 and ctaE and ctaC and ctaD

32. deoxyguanylate kinase dGMPATP, EC 2.7.4.12, 2.7.4.13, 2.7.4.8
   ATP + dGMP <=> ADP + dGDP  (cytoplasm)
   Genes: gmk

33. glutamine phosphoribosyldiphosphate amidotransferase, EC 2.4.2.14
   L-Glutamine + H2O + 5-Phospho-alpha-D-ribose-1-diphosphate => L-Glutamate + Diphosphate + 5-Phospho-beta-D-ribosylamine  (cytoplasm)
   Genes: hisH or purF

34. phosphoribosylglycinamide synthase, EC 6.3.4.13
   ATP + Glycine + 5-Phospho-beta-D-ribosylamine <=> ADP + N1-5-Phospho-D-ribosyl-glycinamide + H + Phosphate  (cytoplasm)
   Genes: purD

35. GTP diphosphokinase, EC 2.7.6.5
   ATP + GTP => AMP + Guanosine-3-diphosphate-5-triphosphate + H  (cytoplasm)
   Genes: relA

36. GTP diphosphohydrolase, EC 3.6.1.5
   GTP + 2 H2O => GMP + 2 H + 2 Phosphate  (cytoplasm)
   Genes: relA

37. guanylate cyclase, EC 4.6.1.1, 4.6.1.2
   GTP => 3-5-Cyclic-GMP + Diphosphate  (cytoplasm)
   Genes: Rv2435c

38. 3 5 cyclic nucleotide phosphodiesterase, EC 3.1.4.17, 3.1.4.35
   3-5-Cyclic-GMP + H2O => GMP + H  (cytoplasm)
   Genes: Rv0805

39. Nucleoside triphosphate tripolyhydrolase, EC 3.1.5.1
   dGTP + H2O => Deoxyguanosine + Inorganic-triphosphate  (cytoplasm)
   Genes: dgt

40. adenylate kinase Inorganic triphosphate, EC 2.7.4.3
   AMP + Inorganic-triphosphate <=> ADP + Diphosphate  (cytoplasm)
   Genes: adk

41. Nucleoside triphosphate tripolyhydrolase
   GTP + H2O => Guanosine + Inorganic-triphosphate  (cytoplasm)
   Genes: dgt

42. polyphosphate kinase
   ATP + Diphosphate => ADP + Inorganic-triphosphate  (cytoplasm)
   Genes: ppk1

43. ribonucleoside diphosphate reductase ADP, EC 1.17.4.1
   ADP + Reduced-thioredoxin => dADP + H2O + Oxidized-thioredoxin  (cytoplasm)
   Genes: nrdZ and nrdF1

44. ribonucleoside diphosphate reductase GDP, EC 1.17.4.1
   GDP + Reduced-thioredoxin => dGDP + H2O + Oxidized-thioredoxin  (cytoplasm)
   Genes: (nrdF2 and nrdE) or (nrdF2 and nrdE)

45. ribonucleoside diphosphate reductase CDP, EC 1.17.4.1
   CDP + Reduced-thioredoxin => dCDP + H2O + Oxidized-thioredoxin  (cytoplasm)
   Genes: (nrdF2 and nrdE) or (nrdF2 and nrdE)

46. ribonucleoside diphosphate reductase UDP, EC 1.17.4.1
   Reduced-thioredoxin + UDP => dUDP + H2O + Oxidized-thioredoxin  (cytoplasm)
   Genes: nrdZ and nrdF1

47. sulfate adenylyltransferase, EC 2.7.7.4
   ATP + H + Sulfate => Adenosine-5-phosphosulfate + Diphosphate  (cytoplasm)
   Genes: cysD and Rv1286

48. adenylyl sulfate kinase, EC 2.7.1.25
   Adenosine-5-phosphosulfate + ATP => ADP + H + 3-Phosphoadenylyl-sulfate  (cytoplasm)
   Genes: cysD and Rv1286

49. urease, EC 3.5.1.5
   H2O + 2 H + Urea => CO2 + 2 Ammonium  (cytoplasm)
   Genes: ureA and ureB and ureC

Genes: add, adk, Rv1318c, Rv1319c, Rv1320c, cya, Rv1647, Rv1264, Rv2435c, apt, cysD, Rv1286, purB, purA, purH, pmmA, purK, purE, atpB, atpE, atpF, atpH, atpA, atpG, atpD, atpC, Rv1451, ctaE, ctaC, ctaD, gmk, purN, purT, hisH, purF, guaA, relA, hpt, guaB1, guaB3, guaB2, iunH, dgt, Rv0805, ppk1, purD, purM, purC, purQ, purL, deoD, nrdZ, nrdF1, nrdF2, nrdE, deoA, ureA, ureB, ureC